747.973 (emmamglass/PATHGENN): Benzoate degradation
Organism: Pasteurella multocida
3 reactions and 2 genes.
The model file names no subsystems; reactions are grouped by the subsystem or pathway that their identifiers have in BiGG, VMH, KEGG or MetaCyc, so a group may be only a fragment of its pathway.
Gene identifiers with a prefix, such as nbr:O3I_034050, appear to be sequence matches in KEGG and can belong to other species.

- Parapyruvate ⇌ 2 Pyruvate in the cytosol. 4-Hydroxy-4-Methyl-2-Oxoglutarate Pyruvate-Lyase (Pyruvate-Forming) (EC 4.1.3.17), encoded by nbr:O3I_034050.
- 4-Carboxy-4-hydroxy-2-oxoadipate ⇌ Oxaloacetate + Pyruvate in the cytosol. 4-Carboxy-4-Hydroxy-2-Oxoadipate Oxaloacetate-Lyase (Pyruvate-Forming) (EC 4.1.3.17), encoded by nbr:O3I_034050.
- 3-oxoadipate-enol-lactone + H2O ⇌ 3-Oxoadipate + H+ in the cytosol. 4-Carboxymethylbut-3-en-4-olide enol-lactonohydrolase (EC 3.1.1.24), encoded by oci:FEZ18_07440.